One subsystem of EMBL GEMs Alloprevotella tannerae ATCC 51259, a genome-scale metabolic model of Alloprevotella tannerae ATCC 51259: 7 reactions and 10 genes.
The model file names no subsystems; reactions are grouped by the subsystem or pathway that their identifiers have in BiGG, VMH, KEGG or MetaCyc, so a group may be only a fragment of its pathway.

- Cys-Gly + H2O => L-Cysteine + Glycine in the cytosol. Alanyl aminopeptidase (cys-gly) (EC 3.4.13.18), encoded by GCWU000325_RS04405.
- O-Acetyl-L-serine + Reduced thioredoxin + Thiosulfate <=> Acetate + L-Cysteine + H+ + Sulfite + Oxidized thioredoxin in the cytosol. Cysteine synthase  Thiosulfate (EC 2.5.1.47, 2.5.1.49, 4.2.99.8), no gene assigned.
- ATP + GTP + H2O + Sulfate => Adenosine 5'-phosphosulfate + GDP + Phosphate + Diphosphate in the cytosol. Sulfate adenyltransferase (EC 2.7.7.4), encoded by tuf or (cysD and cysN) or (cysD and WP_040599313.1).
- Adenosine 5'-phosphosulfate + ATP => ADP + H+ + 3'-Phosphoadenylyl sulfate in the cytosol. Adenylyl-sulfate kinase (EC 2.7.1.25), encoded by cysC or GCWU000325_RS10455.
- 3'-Phosphoadenylyl sulfate + Reduced thioredoxin => 2 H+ + Adenosine 3',5'-bisphosphate + Sulfite + Oxidized thioredoxin in the cytosol. Phosphoadenylyl-sulfate reductase (thioredoxin) (EC 1.8.4.8), encoded by trxA.
- H2O + Adenosine 3',5'-bisphosphate => AMP + Phosphate in the cytosol. 3',5'-bisphosphate nucleotidase (EC 3.1.3.7), encoded by cysQ.
- Acetyl-CoA + L-Serine <=> O-Acetyl-L-serine + Coenzyme A in the cytosol. Serine O-acetyltransferase (EC 2.3.1.30), encoded by GCWU000325_RS00035.

Subsystem: Cysteine Metabolism